Pathway: Metabolic pathways - Staphylococcus aureus subsp. aureus LGA251 (MRSA) (part 4 of 6)
KEGG pathway suf01100
Organism: Staphylococcus aureus subsp. aureus LGA251 (MRSA) (Prokaryotes > Bacteria > Bacilli > Staphylococcus)
Projected from a reference pathway through KEGG orthologs, so not all of it need apply to this organism.

Isoleucine biosynthesis, pyruvate => 2-oxobutanoate (module M00535, partly present)
Step 3: 2-Methylmaleate <=> D-erythro-3-Methylmalate. 2-Methylmaleate + H2O <=> D-erythro-3-Methylmalate (R03898, EC 4.2.1.35). Catalysed by 3-isopropylmalate/(R)-2-methylmalate dehydratase large subunit: leuC; 3-isopropylmalate/(R)-2-methylmalate dehydratase small subunit: leuD.
Step 4: D-erythro-3-Methylmalate <=> 2-Oxobutanoate. 2-Oxobutanoate + CO2 + NADH + H+ <=> D-erythro-3-Methylmalate + NAD+ (R00994, EC 1.1.1.85). Catalysed by 3-isopropylmalate dehydrogenase: leuB.

Assimilatory nitrate reduction, nitrate => ammonia (module M00531, partly present)
Step 1: Nitrate <=> Nitrite. Nitrite + Acceptor + H2O <=> Nitrate + Reduced acceptor (R00798, EC 1.7.99.-). Catalysed by nitrate reductase / nitrite oxidoreductase, alpha subunit: narG (SARLGA251_21790); nitrate reductase / nitrite oxidoreductase, beta subunit: narH (SARLGA251_21780); nitrate reductase gamma subunit: narI (SARLGA251_21760).
Step 2: Nitrite <=> Ammonia. Ammonia + 3 NAD+ + 2 H2O <=> Nitrite + 3 NADH + 3 H+ (R00787, EC 1.7.1.4). Catalysed by nitrite reductase [NAD(P)H] small subunit: nasE (SARLGA251_21810); nitrite reductase [NAD(P)H] large subunit: nasD (SARLGA251_21820). Alternatively: Ammonia + 3 NADP+ + 2 H2O <=> Nitrite + 3 NADPH + 3 H+ (R00789, EC 1.7.1.4). Catalysed by nitrite reductase [NAD(P)H] small subunit: nasE; nitrite reductase [NAD(P)H] large subunit: nasD.

Acylglycerol degradation (module M00098, partly present)
Step 1: Triacylglycerol <=> 1,2-Diacyl-sn-glycerol. Triacylglycerol + H2O <=> 1,2-Diacyl-sn-glycerol + Fatty acid (R02250, EC 3.1.1.3). Catalysed by triacylglycerol lipase: geh (SARLGA251_02820), lip (SARLGA251_24440).
Step 2: 1,2-Diacyl-sn-glycerol <=> 1-Acylglycerol. 1,2-Diacyl-sn-glycerol + H2O <=> 1-Acylglycerol + Fatty acid (R02687, EC 3.1.1.3). Catalysed by triacylglycerol lipase: geh, lip.
Step 3: 1-Acylglycerol <=> Glycerol. Reaction R01351. No gene is listed for this step.

Galactose degradation, Leloir pathway, galactose => alpha-D-glucose-1P (module M00632, partly present)
Step 1: D-Galactose <=> alpha-D-Galactose (R10619, EC 5.1.3.3). Catalysed by aldose 1-epimerase: SARLGA251_21210.
Step 2: alpha-D-Galactose <=> alpha-D-Galactose 1-phosphate. Reaction R01092. No gene is listed for this step.
Step 3: alpha-D-Galactose 1-phosphate + UDP-glucose <=> UDP-alpha-D-galactose + D-Glucose 1-phosphate. Reaction R00955. No gene is listed for this step.
Step 4: UDP-alpha-D-galactose <=> UDP-glucose. UDP-glucose <=> UDP-alpha-D-galactose (R00291, EC 5.1.3.2). Catalysed by UDP-glucose 4-epimerase: SARLGA251_01030.

Further reactions
- (S)-3-Hydroxyhexadecanoyl-CoA <=> 3-Oxopalmitoyl-CoA. (S)-3-Hydroxyhexadecanoyl-CoA + NAD+ <=> 3-Oxopalmitoyl-CoA + NADH + H+ (R04737, EC 1.1.1.35). Catalysed by 3-hydroxyacyl-CoA dehydrogenase: fadB (SARLGA251_01960).
- 3-Oxopalmitoyl-CoA <=> Tetradecanoyl-CoA + Acetyl-CoA. Tetradecanoyl-CoA + Acetyl-CoA <=> CoA + 3-Oxopalmitoyl-CoA (R03991, EC 2.3.1.16). Catalysed by acetyl-CoA acyltransferase: fadA.
- (S)-3-Hydroxytetradecanoyl-CoA <=> 3-Oxotetradecanoyl-CoA. (S)-3-Hydroxytetradecanoyl-CoA + NAD+ <=> 3-Oxotetradecanoyl-CoA + NADH (R04739, EC 1.1.1.35). Catalysed by 3-hydroxyacyl-CoA dehydrogenase: fadB.
- 3-Oxotetradecanoyl-CoA <=> Lauroyl-CoA + Acetyl-CoA. Lauroyl-CoA + Acetyl-CoA <=> CoA + 3-Oxotetradecanoyl-CoA (R03858, EC 2.3.1.16). Catalysed by acetyl-CoA acyltransferase: fadA.
- (S)-3-Hydroxydodecanoyl-CoA <=> 3-Oxododecanoyl-CoA. (S)-3-Hydroxydodecanoyl-CoA + NAD+ <=> 3-Oxododecanoyl-CoA + NADH + H+ (R04741, EC 1.1.1.35). Catalysed by 3-hydroxyacyl-CoA dehydrogenase: fadB.
- 3-Oxododecanoyl-CoA <=> Decanoyl-CoA + Acetyl-CoA. Decanoyl-CoA + Acetyl-CoA <=> CoA + 3-Oxododecanoyl-CoA (R04742, EC 2.3.1.16). Catalysed by acetyl-CoA acyltransferase: fadA.
- (S)-Hydroxydecanoyl-CoA <=> 3-Oxodecanoyl-CoA. (S)-Hydroxydecanoyl-CoA + NAD+ <=> 3-Oxodecanoyl-CoA + NADH + H+ (R04743, EC 1.1.1.35). Catalysed by 3-hydroxyacyl-CoA dehydrogenase: fadB.
- 3-Oxodecanoyl-CoA <=> Octanoyl-CoA + Acetyl-CoA. Octanoyl-CoA + Acetyl-CoA <=> CoA + 3-Oxodecanoyl-CoA (R03778, EC 2.3.1.16). Catalysed by acetyl-CoA acyltransferase: fadA.
- (S)-3-Hydroxyoctanoyl-CoA <=> 3-Oxooctanoyl-CoA. (S)-3-Hydroxyoctanoyl-CoA + NAD+ <=> 3-Oxooctanoyl-CoA + NADH + H+ (R04745, EC 1.1.1.35). Catalysed by 3-hydroxyacyl-CoA dehydrogenase: fadB.
- 3-Oxooctanoyl-CoA <=> Hexanoyl-CoA + Acetyl-CoA. Hexanoyl-CoA + Acetyl-CoA <=> CoA + 3-Oxooctanoyl-CoA (R04747, EC 2.3.1.16). Catalysed by acetyl-CoA acyltransferase: fadA.
- (S)-Hydroxyhexanoyl-CoA <=> 3-Oxohexanoyl-CoA. (S)-Hydroxyhexanoyl-CoA + NAD+ <=> 3-Oxohexanoyl-CoA + NADH + H+ (R04748, EC 1.1.1.35). Catalysed by 3-hydroxyacyl-CoA dehydrogenase: fadB.
- 3-Oxohexanoyl-CoA <=> Butanoyl-CoA + Acetyl-CoA. Acetyl-CoA + Butanoyl-CoA <=> CoA + 3-Oxohexanoyl-CoA (R01177, EC 2.3.1.16, 2.3.1.9). Catalysed by acetyl-CoA C-acetyltransferase: thl, SARLGA251_05110; acetyl-CoA acyltransferase: fadA.
- (S)-3-Hydroxybutanoyl-CoA <=> Acetoacetyl-CoA. (S)-3-Hydroxybutanoyl-CoA + NAD+ <=> Acetoacetyl-CoA + NADH + H+ (R01975, EC 1.1.1.35). Catalysed by 3-hydroxyacyl-CoA dehydrogenase: fadB.
- Propenoyl-CoA <=> Propanoyl-CoA. Propanoyl-CoA + NADP+ <=> Propenoyl-CoA + NADPH + H+ (R00919, EC 1.3.1.-). Catalysed by acrylyl-CoA reductase (NADPH): SARLGA251_21560.
- Catechol <=> 2-Hydroxymuconate semialdehyde. Catechol + Oxygen <=> 2-Hydroxymuconate semialdehyde (R00816, EC 1.13.11.2). Catalysed by catechol 2,3-dioxygenase: SARLGA251_11050, SARLGA251_22970.
- 2-Hydroxymuconate <=> gamma-Oxalocrotonate (R03966, EC 5.3.2.6). Catalysed by 4-oxalocrotonate tautomerase: SARLGA251_12720.
- Acetaldehyde <=> Acetyl-CoA. Acetaldehyde + CoA + NAD+ <=> Acetyl-CoA + NADH + H+ (R00228, EC 1.2.1.10). Catalysed by acetaldehyde dehydrogenase / alcohol dehydrogenase: adhE (SARLGA251_01220).
- 4-Methylcatechol <=> 2-Hydroxy-5-methyl-cis,cis-muconic semialdehyde. 4-Methylcatechol + Oxygen <=> 2-Hydroxy-5-methyl-cis,cis-muconic semialdehyde (R05295, EC 1.13.11.2). Catalysed by catechol 2,3-dioxygenase: SARLGA251_11050, SARLGA251_22970.
- 2-Hydroxy-5-methyl-cis,cis-muconate <=> 2-Oxo-5-methyl-cis-muconate (R05389, EC 5.3.2.6). Catalysed by 4-oxalocrotonate tautomerase: SARLGA251_12720.
- 3-Oxo-OPC8-CoA <=> OPC6-CoA. OPC6-CoA + Acetyl-CoA <=> CoA + 3-Oxo-OPC8-CoA (R07891, EC 2.3.1.16). Catalysed by acetyl-CoA acyltransferase: fadA.
- 3-Oxo-OPC6-CoA <=> OPC4-CoA. OPC4-CoA + Acetyl-CoA <=> CoA + 3-Oxo-OPC6-CoA (R07895, EC 2.3.1.16). Catalysed by acetyl-CoA acyltransferase: fadA.
- 3-Oxo-OPC4-CoA <=> (+)-7-Isojasmonic acid CoA. (+)-7-Isojasmonic acid CoA + Acetyl-CoA <=> CoA + 3-Oxo-OPC4-CoA (R07899, EC 2.3.1.16). Catalysed by acetyl-CoA acyltransferase: fadA.
- Pyruvate <=> Oxaloacetate. ATP + Pyruvate + HCO3- <=> ADP + Orthophosphate + Oxaloacetate (R00344, EC 6.4.1.1). Catalysed by pyruvate carboxylase: SARLGA251_10270.
- 2-Oxoglutarate <=> L-Glutamate. L-Glutamate + NADP+ + H2O <=> 2-Oxoglutarate + Ammonia + NADPH + H+ (R00248, EC 1.4.1.13). Catalysed by glutamate synthase (NADPH) large chain: gltA (SARLGA251_04050); glutamate synthase (NADPH) small chain: gltB (SARLGA251_04060).
- D-Erythrose 4-phosphate + Glycerone phosphate <=> Sedoheptulose 1,7-bisphosphate. Sedoheptulose 1,7-bisphosphate <=> Glycerone phosphate + D-Erythrose 4-phosphate (R01829, EC 4.1.2.13). Catalysed by fructose-bisphosphate aldolase, class I: fda; fructose-bisphosphate aldolase, class II: SARLGA251_19260.
- 5'-Methylthioadenosine <=> 5-Methylthio-D-ribose. 5'-Methylthioadenosine + H2O <=> Adenine + 5-Methylthio-D-ribose (R01401, EC 3.2.2.9). Catalysed by adenosylhomocysteine nucleosidase: pfs.
- 5'-Methylthioadenosine <=> S-Methyl-5-thio-D-ribose 1-phosphate. 5'-Methylthioadenosine + Orthophosphate <=> Adenine + S-Methyl-5-thio-D-ribose 1-phosphate (R01402, EC 2.4.2.28). Catalysed by purine-nucleoside/S-methyl-5'-thioadenosine phosphorylase / adenosine deaminase: SARLGA251_10980.
- CTP + D-Ribitol 5-phosphate <=> CDP-ribitol. CTP + D-Ribitol 5-phosphate <=> Diphosphate + CDP-ribitol (R02921, EC 2.7.7.40). Catalysed by D-ribitol-5-phosphate cytidylyltransferase: ispD1 (SARLGA251_02150), ispD2 (SARLGA251_02190).
- Glutaryl-CoA <=> Crotonoyl-CoA. Glutaryl-CoA + Electron-transferring flavoprotein <=> Crotonoyl-CoA + Reduced electron-transferring flavoprotein + CO2 (R02488, EC 1.3.8.6). Catalysed by glutaryl-CoA dehydrogenase: fadD (SARLGA251_01970).
- Hydroxypyruvate <=> D-Glycerate. D-Glycerate + NAD+ <=> Hydroxypyruvate + NADH + H+ (R01388, EC 1.1.1.26). Catalysed by glyoxylate reductase: SARLGA251_08480.
- D-Glycerate <=> 2-Phospho-D-glycerate. D-Glycerate + ATP <=> 2-Phospho-D-glycerate + ADP (R08572, EC 2.7.1.165). Catalysed by glycerate 2-kinase: SARLGA251_06750, SARLGA251_22130.
- 2-Phosphoglycolate <=> Glycolate. 2-Phosphoglycolate + H2O <=> Glycolate + Orthophosphate (R01334, EC 3.1.3.18). Catalysed by phosphoglycolate phosphatase: SARLGA251_04910, SARLGA251_05080.
- Uridine <=> alpha-D-Ribose 1-phosphate. Uridine + Orthophosphate <=> Uracil + alpha-D-Ribose 1-phosphate (R01876, EC 2.4.2.2). Catalysed by pyrimidine-nucleoside phosphorylase: pyn (SARLGA251_19370).
- Guanosine <=> alpha-D-Ribose 1-phosphate. Guanosine + Orthophosphate <=> Guanine + alpha-D-Ribose 1-phosphate (R02147, EC 2.4.2.1). Catalysed by purine-nucleoside phosphorylase: deoD1 (SARLGA251_01100), deoD2 (SARLGA251_19390); purine-nucleoside/S-methyl-5'-thioadenosine phosphorylase / adenosine deaminase: SARLGA251_10980.
- Adenylyl-[sulfur-carrier protein] <=> Thiocarboxy-[sulfur-carrier protein]. [Enzyme]-S-sulfanylcysteine + Adenylyl-[sulfur-carrier protein] + Reduced acceptor <=> AMP + Thiocarboxy-[sulfur-carrier protein] + [Enzyme]-cysteine + Acceptor (R07461, EC 2.8.1.4). Catalysed by tRNA uracil 4-sulfurtransferase: thiI (SARLGA251_16060).
- 4-Amino-5-hydroxymethyl-2-methylpyrimidine diphosphate + 2-(2-Carboxy-4-methylthiazol-5-yl)ethyl phosphate <=> Thiamin monophosphate. 4-Amino-5-hydroxymethyl-2-methylpyrimidine diphosphate + 2-(2-Carboxy-4-methylthiazol-5-yl)ethyl phosphate <=> Thiamin monophosphate + Diphosphate + CO2 (R10712, EC 2.5.1.3). Catalysed by thiamine-phosphate pyrophosphorylase: thiE.
- 2-Methoxy-6-all-trans-polyprenyl-1,4-benzoquinol <=> 5-Methoxy-2-methyl-3-(all-trans-polyprenyl)benzene-1,4-diol. S-Adenosyl-L-methionine + 2-Methoxy-6-all-trans-polyprenyl-1,4-benzoquinol <=> S-Adenosyl-L-homocysteine + 5-Methoxy-2-methyl-3-(all-trans-polyprenyl)benzene-1,4-diol (R09737, EC 2.1.1.201). Catalysed by demethylmenaquinone methyltransferase / 2-methoxy-6-polyprenyl-1,4-benzoquinol methylase: menH.
- Xylitol <=> D-Xylulose. Xylitol + NAD+ <=> D-Xylulose + NADH + H+ (R01896, EC 1.1.1.14). Catalysed by L-iditol 2-dehydrogenase: SARLGA251_02120, SARLGA251_02140.
- N-Succinyl-LL-2,6-diaminoheptanedioate <=> LL-2,6-Diaminoheptanedioate. N-Succinyl-LL-2,6-diaminoheptanedioate + H2O <=> Succinate + LL-2,6-Diaminoheptanedioate (R02734, EC 3.5.1.18). Catalysed by succinyl-diaminopimelate desuccinylase: SARLGA251_16410, SARLGA251_18250.
- 3-Oxoadipyl-CoA <=> Succinyl-CoA. Succinyl-CoA + Acetyl-CoA <=> CoA + 3-Oxoadipyl-CoA (R00829, EC 2.3.1.16). Catalysed by acetyl-CoA acyltransferase: fadA.
- Nicotinate D-ribonucleotide <=> Deamino-NAD+. ATP + Nicotinate D-ribonucleotide <=> Diphosphate + Deamino-NAD+ (R03005, EC 2.7.7.18). Catalysed by nicotinate-nucleotide adenylyltransferase: SARLGA251_14990.
- Deamino-NAD+ <=> NAD+. ATP + Deamino-NAD+ + Ammonia <=> AMP + Diphosphate + NAD+ (R00189, EC 6.3.1.5). Catalysed by NAD+ synthase: SARLGA251_17970.
- L-Leucine <=> 4-Methyl-2-oxopentanoate. L-Leucine + 2-Oxoglutarate <=> 4-Methyl-2-oxopentanoate + L-Glutamate (R01090, EC 2.6.1.42). Catalysed by branched-chain amino acid aminotransferase: SARLGA251_04900.
- 4-Methyl-2-oxopentanoate + Thiamin diphosphate <=> 3-Methyl-1-hydroxybutyl-ThPP + CO2 (R07601, EC 1.2.4.4). Catalysed by 2-oxoisovalerate dehydrogenase E1 component subunit alpha: bfmBAA (SARLGA251_14240); 2-oxoisovalerate dehydrogenase E1 component subunit beta: bfmBAB (SARLGA251_14230).
- 3-Methyl-1-hydroxybutyl-ThPP + Enzyme N6-(lipoyl)lysine <=> [Dihydrolipoyllysine-residue (2-methylpropanoyl)transferase] S-(3-methylbutanoyl)dihydrolipoyllysine + Thiamin diphosphate (R07602, EC 1.2.4.4). Catalysed by 2-oxoisovalerate dehydrogenase E1 component subunit alpha: bfmBAA; 2-oxoisovalerate dehydrogenase E1 component subunit beta: bfmBAB.
- [Dihydrolipoyllysine-residue (2-methylpropanoyl)transferase] S-(3-methylbutanoyl)dihydrolipoyllysine <=> 3-Methylbutanoyl-CoA + Enzyme N6-(dihydrolipoyl)lysine. 3-Methylbutanoyl-CoA + Enzyme N6-(dihydrolipoyl)lysine <=> CoA + [Dihydrolipoyllysine-residue (2-methylpropanoyl)transferase] S-(3-methylbutanoyl)dihydrolipoyllysine (R04097, EC 2.3.1.168). Catalysed by 2-oxoisovalerate dehydrogenase E2 component (dihydrolipoyl transacylase): bfmB (SARLGA251_14220).
- D-Fructose 6-phosphate <=> D-Mannose 6-phosphate. D-Mannose 6-phosphate <=> D-Fructose 6-phosphate (R00772, EC 5.3.1.8). Catalysed by mannose-6-phosphate isomerase: SARLGA251_19440, pmi (SARLGA251_24140).
- 4-(Cytidine 5'-diphospho)-2-C-methyl-D-erythritol <=> 2-Phospho-4-(cytidine 5'-diphospho)-2-C-methyl-D-erythritol. 4-(Cytidine 5'-diphospho)-2-C-methyl-D-erythritol + ATP <=> 2-Phospho-4-(cytidine 5'-diphospho)-2-C-methyl-D-erythritol + ADP (R05634, EC 2.7.1.148). Catalysed by 4-diphosphocytidyl-2-C-methyl-D-erythritol kinase: ispE (SARLGA251_04290).
- Glycine <=> 5-Aminolevulinate. Succinyl-CoA + Glycine <=> 5-Aminolevulinate + CoA + CO2 (R00830, EC 2.3.1.37). Catalysed by 5-aminolevulinate synthase: hemA (SARLGA251_18270).
- Anthraniloyl-CoA <=> 2-Methylquinolin-4-ol. Anthraniloyl-CoA + 2 Malonyl-CoA <=> 2-Methylquinolin-4-ol + 3 CO2 + 3 CoA (R12049, EC 2.3.1.-). Catalysed by acyl carrier protein: acpP (SARLGA251_11430).
- Indoleglycerol phosphate <=> Indole. Indoleglycerol phosphate <=> Indole + D-Glyceraldehyde 3-phosphate (R02340, EC 4.2.1.20). Catalysed by tryptophan synthase alpha chain: trpA; tryptophan synthase beta chain: trpB.
- Nitric oxide <=> Nitrous oxide. 2 Nitric oxide + 2 Ferrocytochrome c + 2 H+ <=> Nitrous oxide + 2 Ferricytochrome c + H2O (R00294, EC 1.7.2.5). Catalysed by nitric oxide reductase subunit B: SARLGA251_02280.
- Acetate <=> Acetyl-CoA. ATP + Acetate + CoA <=> AMP + Diphosphate + Acetyl-CoA (R00235, EC 6.2.1.1). Catalysed by acetyl-CoA synthetase: acsA (SARLGA251_16230), SARLGA251_23810.
- 5,10-Methylenetetrahydrofolate <=> 5-Methyltetrahydrofolate. 5-Methyltetrahydrofolate + NAD+ <=> 5,10-Methylenetetrahydrofolate + NADH + H+ (R07168, EC 1.5.1.54). Catalysed by methionine synthase / methylenetetrahydrofolate reductase (NADH): SARLGA251_03190.
- Adenosine <=> Inosine. Adenosine + H2O <=> Inosine + Ammonia (R01560, EC 3.5.4.4). Catalysed by purine-nucleoside/S-methyl-5'-thioadenosine phosphorylase / adenosine deaminase: SARLGA251_10980.
- Inosine <=> Hypoxanthine. Inosine + Orthophosphate <=> Hypoxanthine + alpha-D-Ribose 1-phosphate (R01863, EC 2.4.2.1). Catalysed by purine-nucleoside phosphorylase: deoD1, deoD2; purine-nucleoside/S-methyl-5'-thioadenosine phosphorylase / adenosine deaminase: SARLGA251_10980.
- Thiamin monophosphate <=> Thiamine. Thiamin monophosphate + H2O <=> Thiamine + Orthophosphate (R02135, EC 3.1.3.1, 3.1.3.100). Catalysed by alkaline phosphatase: phoB; ribosome biogenesis GTPase / thiamine phosphate phosphatase: rsgA (SARLGA251_11320).
- Thiamine <=> Thiamin diphosphate. ATP + Thiamine <=> AMP + Thiamin diphosphate (R00619, EC 2.7.6.2). Catalysed by thiamine pyrophosphokinase: thiN (SARLGA251_11340).
- UDP-N-acetyl-alpha-D-glucosamine <=> UDP-2-acetamido-4-dehydro-2,6-dideoxyglucose. UDP-N-acetyl-alpha-D-glucosamine <=> UDP-2-acetamido-4-dehydro-2,6-dideoxyglucose + H2O (R10266, EC 4.2.1.135). Catalysed by UDP-N-acetylglucosamine 4,6-dehydratase: capD (SARLGA251_01260).
- 2-trans,6-trans-Farnesal <=> Farnesoic acid. 2-trans,6-trans-Farnesal + NAD+ + H2O <=> Farnesoic acid + NADH + H+ (R08146, EC 1.2.1.3). Catalysed by aldehyde dehydrogenase (NAD+): SARLGA251_01410, SARLGA251_19230.
- L-Threonine <=> 2-Oxobutanoate. L-Threonine <=> 2-Oxobutanoate + Ammonia (R00996, EC 4.3.1.19). Catalysed by threonine dehydratase: tdcB (SARLGA251_13530), ilvA (SARLGA251_18640).
- Pimelate <=> Pimeloyl-CoA. ATP + Pimelate + CoA <=> AMP + Diphosphate + Pimeloyl-CoA (R03209, EC 6.2.1.14). Catalysed by 6-carboxyhexanoate--CoA ligase: SARLGA251_22050.
- 7,8-Dihydroneopterin 3'-triphosphate <=> 6-Pyruvoyltetrahydropterin. 7,8-Dihydroneopterin 3'-triphosphate <=> 6-Pyruvoyltetrahydropterin + Triphosphate (R04286, EC 4.2.3.12). Catalysed by 6-pyruvoyltetrahydropterin/6-carboxytetrahydropterin synthase: SARLGA251_06440.
- Ammonia <=> L-Glutamine. ATP + L-Glutamate + Ammonia <=> ADP + Orthophosphate + L-Glutamine (R00253, EC 6.3.1.2). Catalysed by glutamine synthetase: glnA (SARLGA251_12190).
- L-Arginine <=> L-Ornithine + Urea. L-Arginine + H2O <=> L-Ornithine + Urea (R00551, EC 3.5.3.1). Catalysed by arginase: rocF (SARLGA251_19600).
- O-Phospho-L-homoserine <=> L-Threonine. O-Phospho-L-homoserine + H2O <=> L-Threonine + Orthophosphate (R01466, EC 4.2.3.1). Catalysed by threonine synthase: thrC (SARLGA251_12380).
- Ascorbate <=> L-Ascorbate 6-phosphate. Protein N(pi)-phospho-L-histidine + Ascorbate <=> Protein histidine + L-Ascorbate 6-phosphate (R07671, EC 2.7.1.194). Catalysed by ascorbate PTS system EIIA or EIIAB component: SARLGA251_02920; ascorbate PTS system EIIB component: SARLGA251_02910; ascorbate PTS system EIIC component: SARLGA251_02900.
- L-Serine <=> Pyruvate. L-Serine <=> Pyruvate + Ammonia (R00220, EC 4.3.1.17, 4.3.1.19). Catalysed by L-serine dehydratase: SARLGA251_23050, SARLGA251_23060; threonine dehydratase: tdcB, ilvA.
- 3-Aminopropanal <=> beta-Alanine. 3-Aminopropanal + NAD+ + H2O <=> beta-Alanine + NADH + H+ (R00904, EC 1.2.1.3). Catalysed by aldehyde dehydrogenase (NAD+): SARLGA251_01410, SARLGA251_19230.
- 8-Amino-7-(carboxyamino)nonanoate <=> Dethiobiotin. 8-Amino-7-(carboxyamino)nonanoate + ATP <=> Dethiobiotin + ADP + Orthophosphate (R12934, EC 6.3.3.3). Catalysed by dethiobiotin synthetase: SARLGA251_22090.
- Decaprenol phosphate + UDP-N-acetyl-D-glucosamine <=> GlcNAc-pyrophosphoryldecaprenol. UDP-N-acetyl-D-glucosamine + Decaprenol phosphate <=> UMP + GlcNAc-pyrophosphoryldecaprenol (R12075, EC 2.7.8.35). Catalysed by UDP-GlcNAc:undecaprenyl-phosphate/decaprenyl-phosphate GlcNAc-1-phosphate transferase: tarO (SARLGA251_06800).
- 1D-myo-Inositol 3-phosphate <=> myo-Inositol. 1D-myo-Inositol 3-phosphate + H2O <=> myo-Inositol + Orthophosphate (R01187, EC 3.1.3.25). Catalysed by myo-inositol-1(or 4)-monophosphatase: SARLGA251_10200, SARLGA251_20940.
- N4-Acetylaminobutanal <=> 4-Acetamidobutanoate. N4-Acetylaminobutanal + NAD+ + H2O <=> 4-Acetamidobutanoate + NADH + H+ (R05050, EC 1.2.1.3). Catalysed by aldehyde dehydrogenase (NAD+): SARLGA251_01410, SARLGA251_19230.
- Sulfite <=> Hydrogen sulfide. Hydrogen sulfide + 3 NADP+ + 3 H2O <=> Sulfite + 3 NADPH + 3 H+ (R00858, EC 1.8.1.2). Catalysed by sulfite reductase (NADPH) flavoprotein alpha-component: cysJ (SARLGA251_23920).
- 1-Acyl-sn-glycerol 3-phosphate <=> Phosphatidate. Phosphatidate + CoA <=> 1-Acyl-sn-glycerol 3-phosphate + Acyl-CoA (R02241, EC 2.3.1.51). Catalysed by 1-acyl-sn-glycerol-3-phosphate acyltransferase: SARLGA251_16170.
- [Lipoyl-carrier protein E2]-N6-octanoyl-L-lysine <=> Enzyme N6-(dihydrolipoyl)lysine. [Lipoyl-carrier protein E2]-N6-octanoyl-L-lysine + [Fe-S] cluster scaffold protein carrying a [4Fe-4S]2+ cluster + 2 S-Adenosyl-L-methionine + 2 Reduced [2Fe-2S] ferredoxin + 8 H+ <=> Enzyme N6-(dihydrolipoyl)lysine + [Fe-S] cluster scaffold protein + 2 Hydrogen sulfide + 4 Fe2+ + 2 L-Methionine + 2 5'-Deoxyadenosine + 2 Oxidized [2Fe-2S] ferredoxin (R12423, EC 2.8.1.8). Catalysed by lipoyl synthase: lipA.
- 2,5-Dioxopentanoate <=> 2-Oxoglutarate. 2,5-Dioxopentanoate + NADP+ + H2O <=> 2-Oxoglutarate + NADPH + H+ (R00264, EC 1.2.1.3). Catalysed by aldehyde dehydrogenase (NAD+): SARLGA251_01410, SARLGA251_19230.
- 3-Phospho-D-glycerate <=> 3-Phosphonooxypyruvate. 3-Phospho-D-glycerate + NAD+ <=> 3-Phosphonooxypyruvate + NADH + H+ (R01513, EC 1.1.1.95). Catalysed by D-3-phosphoglycerate dehydrogenase / 2-oxoglutarate reductase: SARLGA251_16140.
- 4-Aminobutanoate <=> Succinate semialdehyde. 4-Aminobutanoate + 2-Oxoglutarate <=> Succinate semialdehyde + L-Glutamate (R01648, EC 2.6.1.19). Catalysed by 4-aminobutyrate aminotransferase: SARLGA251_23770.
- Phosphatidate <=> CDP-diacylglycerol. CTP + Phosphatidate <=> Diphosphate + CDP-diacylglycerol (R01799, EC 2.7.7.41). Catalysed by phosphatidate cytidylyltransferase: SARLGA251_11720.
- L-Arogenate <=> L-Phenylalanine. L-Arogenate <=> L-Phenylalanine + H2O + CO2 (R00691, EC 4.2.1.51). Catalysed by prephenate dehydratase: SARLGA251_18000.
- L-Glutamate 5-semialdehyde <=> L-Glutamate. L-Glutamate 5-semialdehyde + NADP+ + H2O <=> L-Glutamate + NADPH + H+ (R13148, EC 1.2.1.88). Catalysed by 1-pyrroline-5-carboxylate dehydrogenase: SARLGA251_23290.
- Nitrate <=> Nitrite. Nitrate + Hydroquinone <=> Nitrite + Quinone + H2O (R09497, EC 1.7.5.1). Catalysed by nitrate reductase / nitrite oxidoreductase, alpha subunit: narG; nitrate reductase / nitrite oxidoreductase, beta subunit: narH; nitrate reductase gamma subunit: narI.
- D-Glucose 1-phosphate <=> D-Glucose 6-phosphate (R08639, EC 5.4.2.2). Catalysed by phosphoglucomutase: SARLGA251_22720.
- Hexadecanoic acid <=> Palmitoyl-CoA. ATP + Hexadecanoic acid + CoA <=> AMP + Palmitoyl-CoA + Diphosphate (R01280, EC 6.2.1.3). Catalysed by long-chain-fatty-acid---CoA ligase: fadE (SARLGA251_01980), SARLGA251_05100.
- D-Ribose 5-phosphate <=> 5-Phospho-alpha-D-ribose 1-diphosphate. ATP + D-Ribose 5-phosphate <=> AMP + 5-Phospho-alpha-D-ribose 1-diphosphate (R01049, EC 2.7.6.1). Catalysed by ribose-phosphate pyrophosphokinase: prs (SARLGA251_04340).
- D-Ribose 5-phosphate + D-Glyceraldehyde 3-phosphate + L-Glutamine <=> Pyridoxal phosphate. D-Ribose 5-phosphate + D-Glyceraldehyde 3-phosphate + L-Glutamine <=> Pyridoxal phosphate + L-Glutamate + 3 H2O + Orthophosphate (R10089, EC 4.3.3.6). Catalysed by pyridoxal 5'-phosphate synthase pdxS subunit: SARLGA251_04530; pyridoxal 5'-phosphate synthase pdxT subunit: SARLGA251_04540.
- 2-Oxoadipate <=> Glutaryl-CoA. 2-Oxoadipate + CoA + NAD+ <=> Glutaryl-CoA + CO2 + NADH + H+ (R01933, EC 1.2.1.-). Catalysed by dihydrolipoyl dehydrogenase: pdhD, bfmBC; 2-oxoglutarate dehydrogenase E2 component (dihydrolipoamide succinyltransferase): odhB.
- Malonyl-[acyl-carrier protein] + Hexadecanoyl-[acp] <=> 3-Oxostearoyl-[acp]. Hexadecanoyl-[acp] + Malonyl-[acyl-carrier protein] <=> 3-Oxostearoyl-[acp] + Acyl-carrier protein + CO2 (R07762, EC 2.3.1.179). Catalysed by 3-oxoacyl-[acyl-carrier-protein] synthase II: fabF.
- 3-Oxostearoyl-[acp] <=> (3R)-3-Hydroxyoctadecanoyl-[acyl-carrier protein]. 3-Oxostearoyl-[acp] + NADPH + H+ <=> (3R)-3-Hydroxyoctadecanoyl-[acyl-carrier protein] + NADP+ (R07763, EC 1.1.1.100). Catalysed by 3-oxoacyl-[acyl-carrier protein] reductase: fabG, SARLGA251_11910.
- (3R)-3-Hydroxyoctadecanoyl-[acyl-carrier protein] <=> (2E)-Octadecenoyl-[acp]. (3R)-3-Hydroxyoctadecanoyl-[acyl-carrier protein] <=> (2E)-Octadecenoyl-[acp] + H2O (R07764, EC 2.3.1.-, 4.2.1.-). Catalysed by 3-hydroxyacyl-[acyl-carrier-protein] dehydratase: fabZ.
- (2E)-Octadecenoyl-[acp] <=> Octadecanoyl-[acyl-carrier protein]. (2E)-Octadecenoyl-[acp] + NADH + H+ <=> Octadecanoyl-[acyl-carrier protein] + NAD+ (R07765, EC 1.3.1.9). Catalysed by enoyl-[acyl-carrier protein] reductase I: fabI.
- Octanoic acid <=> [Lipoyl-carrier protein E2]-N6-octanoyl-L-lysine. ATP + Octanoic acid + Lipoyl-carrier protein E2 <=> [Lipoyl-carrier protein E2]-N6-octanoyl-L-lysine + AMP + Diphosphate (R12429, EC 6.3.1.20). Catalysed by lipoate---protein ligase: SARLGA251_02890, SARLGA251_09420.
- Retinol <=> Retinal. Retinol + NAD+ <=> Retinal + NADH + H+ (R02124, EC 1.1.1.1). Catalysed by alcohol dehydrogenase, propanol-preferring: adhA (SARLGA251_05410).
- CoA <=> Acyl-carrier protein. CoA + Apo-[acyl-carrier protein] <=> Adenosine 3',5'-bisphosphate + Acyl-carrier protein (R01625, EC 2.7.8.7). Catalysed by holo-[acyl-carrier protein] synthase: acpS (SARLGA251_18740).
- 3-Oxopropanoate <=> beta-Alanine. beta-Alanine + 2-Oxoglutarate <=> 3-Oxopropanoate + L-Glutamate (R00908, EC 2.6.1.19). Catalysed by 4-aminobutyrate aminotransferase: SARLGA251_23770.
- Propanoyl-CoA <=> Propanoyl phosphate. Propanoyl-CoA + Orthophosphate <=> Propanoyl phosphate + CoA (R00921, EC 2.3.1.8). Catalysed by phosphate acetyltransferase: pta.
- Propanoyl-CoA <=> 2-Methylacetoacetyl-CoA. Propanoyl-CoA + Acetyl-CoA <=> CoA + 2-Methylacetoacetyl-CoA (R00927, EC 2.3.1.16). Catalysed by acetyl-CoA acyltransferase: fadA.
- Propanoyl-CoA <=> Enzyme N6-(S-propyldihydrolipoyl)lysine. Propanoyl-CoA + Enzyme N6-(dihydrolipoyl)lysine <=> CoA + Enzyme N6-(S-propyldihydrolipoyl)lysine (R10998, EC 2.3.1.168). Catalysed by 2-oxoisovalerate dehydrogenase E2 component (dihydrolipoyl transacylase): bfmB.
- L-Glutamate <=> L-Glutamine. L-Glutamine + H2O <=> L-Glutamate + Ammonia (R00256, EC 3.5.1.2, 6.3.5.5). Catalysed by carbamoyl-phosphate synthase large subunit: pyrAB; carbamoyl-phosphate synthase small subunit: pyrAA; phosphoribosylformylglycinamidine synthase subunit PurQ / glutaminase: purQ.
- 2-Oxoglutaramate <=> 2-Oxoglutarate. 2-Oxoglutaramate + H2O <=> 2-Oxoglutarate + Ammonia (R00269, EC 3.5.1.3). Catalysed by omega-amidase: SARLGA251_18360.
- L-Glutamate <=> D-Glutamate (R00260, EC 5.1.1.3). Catalysed by glutamate racemase: murI (SARLGA251_10620).
- 2-Oxoglutarate <=> L-Glutamate. 2 L-Glutamate + NADP+ <=> L-Glutamine + 2-Oxoglutarate + NADPH + H+ (R00114, EC 1.4.1.13). Catalysed by glutamate synthase (NADPH) large chain: gltA; glutamate synthase (NADPH) small chain: gltB.
- L-Glutamate <=> (S)-1-Pyrroline-5-carboxylate. (S)-1-Pyrroline-5-carboxylate + NAD+ + 2 H2O <=> L-Glutamate + NADH + H+ (R00707, EC 1.2.1.88). Catalysed by 1-pyrroline-5-carboxylate dehydrogenase: SARLGA251_23290.
- 2-Oxoglutarate <=> L-Glutamate. L-Glutamate + NAD+ + H2O <=> 2-Oxoglutarate + Ammonia + NADH + H+ (R00243, EC 1.4.1.2). Catalysed by glutamate dehydrogenase: SARLGA251_08760.
- L-erythro-4-Hydroxyglutamate <=> L-1-Pyrroline-3-hydroxy-5-carboxylate. L-1-Pyrroline-3-hydroxy-5-carboxylate + NAD+ + 2 H2O <=> L-erythro-4-Hydroxyglutamate + NADH + H+ (R04444, EC 1.2.1.88). Catalysed by 1-pyrroline-5-carboxylate dehydrogenase: SARLGA251_23290.
- L-erythro-4-Hydroxyglutamate <=> L-1-Pyrroline-3-hydroxy-5-carboxylate. L-1-Pyrroline-3-hydroxy-5-carboxylate + NADP+ + 2 H2O <=> L-erythro-4-Hydroxyglutamate + NADPH + H+ (R04445, EC 1.2.1.88). Catalysed by 1-pyrroline-5-carboxylate dehydrogenase: SARLGA251_23290.
- L-erythro-4-Hydroxyglutamate <=> L-4-Hydroxyglutamate semialdehyde. L-erythro-4-Hydroxyglutamate + NADH + H+ <=> L-4-Hydroxyglutamate semialdehyde + NAD+ + H2O (R05051, EC 1.2.1.88). Catalysed by 1-pyrroline-5-carboxylate dehydrogenase: SARLGA251_23290.
- (4R)-4-Hydroxy-2-oxoglutarate <=> L-erythro-4-Hydroxyglutamate. D-Aspartate + (4R)-4-Hydroxy-2-oxoglutarate <=> Oxaloacetate + L-erythro-4-Hydroxyglutamate (R05053, EC 2.6.1.21). Catalysed by D-alanine transaminase: dat (SARLGA251_16400).
- Pyridoxine <=> Pyridoxine phosphate. ATP + Pyridoxine <=> ADP + Pyridoxine phosphate (R01909, EC 2.7.1.35). Catalysed by pyridoxine kinase: thiD (SARLGA251_05150).
- Glycine <=> L-2-Amino-3-oxobutanoic acid. Acetyl-CoA + Glycine <=> CoA + L-2-Amino-3-oxobutanoic acid (R00371, EC 2.3.1.29). Catalysed by glycine C-acetyltransferase: kbl (SARLGA251_04860).
- Glycine <=> L-Threonine. L-Threonine <=> Glycine + Acetaldehyde (R00751, EC 4.1.2.48). Catalysed by threonine aldolase: SARLGA251_12290.
- Ammonia <=> Carbamoyl phosphate. ATP + Ammonia + HCO3- <=> ADP + Carbamoyl phosphate + H2O (R00150, EC 2.7.2.2). Catalysed by carbamate kinase: SARLGA251_10790, arcC (SARLGA251_24040).
- Acetate <=> Acetyl adenylate. ATP + Acetate <=> Diphosphate + Acetyl adenylate (R00316, EC 6.2.1.1). Catalysed by acetyl-CoA synthetase: acsA, SARLGA251_23810.
- Acetyl adenylate <=> Acetyl-CoA. Acetyl adenylate + CoA <=> AMP + Acetyl-CoA (R00236, EC 6.2.1.1). Catalysed by acetyl-CoA synthetase: acsA, SARLGA251_23810.
- Acetaldehyde <=> Acetate. Acetaldehyde + NAD+ + H2O <=> Acetate + NADH + H+ (R00710, EC 1.2.1.3). Catalysed by aldehyde dehydrogenase (NAD+): SARLGA251_01410, SARLGA251_19230.
- (S)-Lactate <=> Lactoyl-CoA. Lactoyl-CoA + Propanoate <=> (S)-Lactate + Propanoyl-CoA (R01449, EC 2.8.3.1). Catalysed by propionate CoA-transferase: fadX (SARLGA251_01990).
- (R)-Lactate <=> Methylglyoxal. (R)-Lactate <=> Methylglyoxal + H2O (R09796, EC 4.2.1.130). Catalysed by D-lactate dehydratase / protein deglycase: SARLGA251_04870.
- Pyruvate <=> Acetyl phosphate. Pyruvate + Orthophosphate + Oxygen <=> Acetyl phosphate + Hydrogen peroxide + CO2 (R00207, EC 1.2.3.3). Catalysed by pyruvate oxidase: cidC (SARLGA251_23140).
- Acetyl phosphate <=> Acetate. Acetyl phosphate + H2O <=> Acetate + Orthophosphate (R00317, EC 3.6.1.7). Catalysed by acylphosphatase: SARLGA251_13210.
- Pyruvate <=> Acetyl-CoA. Acetyl-CoA + Formate <=> CoA + Pyruvate (R00212, EC 2.3.1.54). Catalysed by formate C-acetyltransferase: SARLGA251_01890.
- Pyruvate <=> (S)-Lactate. (S)-Lactate + NAD+ <=> Pyruvate + NADH + H+ (R00703, EC 1.1.1.27). Catalysed by L-lactate dehydrogenase: ldh1 (SARLGA251_02050), ldh2 (SARLGA251_23750).
- Pyruvate <=> (R)-Lactate. (R)-Lactate + NAD+ <=> Pyruvate + NADH + H+ (R00704, EC 1.1.1.28). Catalysed by D-lactate dehydrogenase: ddh (SARLGA251_22990), SARLGA251_23340.
- Pyruvate <=> L-Cysteine. L-Cysteine + H2O <=> Hydrogen sulfide + Pyruvate + Ammonia (R00782, EC 4.4.1.1, 4.4.1.13). Catalysed by cysteine-S-conjugate beta-lyase: SARLGA251_03200; cystathionine gamma-lyase / homocysteine desulfhydrase: SARLGA251_03940.
- L-Cystine <=> Thiocysteine. L-Cystine + H2O <=> Pyruvate + Ammonia + Thiocysteine (R02408, EC 4.4.1.1, 4.4.1.13). Catalysed by cysteine-S-conjugate beta-lyase: SARLGA251_03200; cystathionine gamma-lyase / homocysteine desulfhydrase: SARLGA251_03940.
- Pyruvate <=> D-Alanine. D-Alanine + 2-Oxoglutarate <=> Pyruvate + D-Glutamate (R01148, EC 2.6.1.21). Catalysed by D-alanine transaminase: dat.
- D-Alanine <=> D-Alanyl-D-alanine. ATP + 2 D-Alanine <=> ADP + Orthophosphate + D-Alanyl-D-alanine (R01150, EC 6.3.2.4). Catalysed by D-alanine-D-alanine ligase: SARLGA251_18850.
- D-Alanine <=> O-D-Alanyl-poly(ribitol phosphate). ATP + D-Alanine + Poly(ribitol phosphate) <=> AMP + Diphosphate + O-D-Alanyl-poly(ribitol phosphate) (R02718, EC 6.1.1.13). Catalysed by D-alanine--poly(phosphoribitol) ligase subunit 1: dltA (SARLGA251_08500); D-alanine--poly(phosphoribitol) ligase subunit 2: dltC (SARLGA251_08520).
- Pyruvate <=> D-Alanine. D-Amino acid + Pyruvate <=> 2-Oxo acid + D-Alanine (R01344, EC 2.6.1.21). Catalysed by D-alanine transaminase: dat.
